One subsystem of AGORA2 Escherichia coli KTE71, a genome-scale metabolic model of Escherichia coli KTE71, version 2.01: 31 reactions and 35 genes.

1. acyl-CoA dehydrogenase (Isobutiryl-CoA), EC 1.3.8.1
   2 isobutyryl-CoA(4-) + O2 => 2 2-Methylprop-2-enoyl-CoA + 2 H2O  (cytosol)
   Genes: A1UE_RS20385

2. (2S)-alpha-Leucine 2,3-aminomutase
   L-leucine <=> (3R)-beta-Leucine  (cytosol)
   Genes: A1UE_RS08820

3. dihydroxy-acid dehydratase (2,3-dihydroxy-3-methylbutanoate), EC 4.2.1.9
   (R)-2,3-Dihydroxy-3-methylbutanoate => 3-methyl-2-oxobutanoate + H2O  (cytosol)
   Genes: 1182678.3.4796.peg

4. 3-methyl-2-oxobutanoate synthase, EC 2.3.3.13, 4.1.3.12
   3-Carboxy-3-hydroxy-4-methylpentanoate + CoA + H+ <=> 3-methyl-2-oxobutanoate + Acetyl-CoA + H2O  (cytosol)
   Genes: 1182678.3.445.peg

5. Valine Transaminase, EC 2.6.1.42, 2.6.1.6
   2-Oxoglutarate + L-valine <=> 3-methyl-2-oxobutanoate + L-glutamate  (cytosol)
   Genes: 1182678.3.4795_18.peg

6. Valine-pyruvate aminotransferase, reversible, EC 2.6.1.66
   Pyruvate + L-valine <=> 3-methyl-2-oxobutanoate + L-alanine  (cytosol)
   Genes: 1182678.3.4572.peg

7. Isoleucine Transaminase, EC 2.6.1.42
   2-Oxoglutarate + L-isoleucine <=> 3-methyl-2-oxopentanoate + L-glutamate  (cytosol)
   Genes: 1182678.3.4795_18.peg

8. 2-oxoisovalerate dehydrogenase (acylating; 3-methyl-2-oxopentanoate), EC 1.2.1.25
   3-methyl-2-oxopentanoate + CoA + NAD+ => 2-methylbutanoyl-CoA(4-) + CO2 + NADH  (cytosol)

9. (S)-2-methylbutanoyl-CoA:oxygen 2,3-oxidoreductase, EC 1.3.8.1
   2 2-methylbutanoyl-CoA(4-) + O2 => 2 2-methylcrotonoyl-CoA(4-) + 2 H2O  (cytosol)
   Genes: A1UE_RS20385

10. Leucine Transaminase, EC 2.6.1.42, 2.6.1.6, 2.6.1.67
   2-Oxoglutarate + L-leucine <=> 4-methyl-2-oxopentanoate + L-glutamate  (cytosol)
   Genes: 1182678.3.4795_18.peg

11. 2-oxoisovalerate dehydrogenase (acylating; 4-methyl-2-oxopentaoate), EC 1.2.1.25
   4-methyl-2-oxopentanoate + CoA + NAD+ <=> CO2 + Isovaleryl-CoA + NADH  (cytosol)

12. 3 hydroxyisobutyrate dehydrogenase, EC 1.1.1.31
   3-hydroxy-2-methylpropanoate + NAD+ => 2-methyl-3-oxopropanoate + H+ + NADH  (cytosol)
   Genes: A1UE_RS00625 or A1UE_RS08450

13. (2R,3S)-3-methylmalate:NAD+ oxidoreductase
   D-erythro-3-Methylmalate + NAD+ => 2-Oxobutanoate + CO2 + NADH  (cytosol)
   Genes: 1182678.3.444.peg

14. (S)-2-Aceto-2-hydroxybutanoate pyruvate-lyase (carboxylating), EC 2.2.1.6
   2-Oxobutanoate + Hydroxy ethyl Thiamin diphosphate <=> (S)-2-Aceto-2-hydroxybutanoate + Thiamine diphosphate  (cytosol)
   Genes: 1182678.3.449_6.peg or 1182678.3.450_7.peg or 1182678.3.4699_7.peg or 1182678.3.4700_6.peg or 1182678.3.4793_6.peg or 1182678.3.4794_7.peg

15. (S)-2-Aceto-2-hydroxybutanoate isomerase, EC 1.1.1.86, 5.4.99.3
   (S)-2-Aceto-2-hydroxybutanoate <=> (R)-3-Hydroxy-3-methyl-2-oxopentanoate  (cytosol)
   Genes: (A1UE_RS00975 or WP_000024939.1) or (WP_000024939.1 or A1UE_RS00975)

16. (R)-2,3-Dihydroxy-3-methylpentanoate:NADP+ oxidoreductase, EC 1.1.1.86
   (R)-2,3-Dihydroxy-3-methylpentanoate + NADP+ <=> (R)-3-Hydroxy-3-methyl-2-oxopentanoate + H+ + NADPH  (cytosol)
   Genes: (A1UE_RS00975 or WP_000024939.1) or (WP_000024939.1 or A1UE_RS00975)

17. ketol-acid reductoisomerase (2-Acetolactate), EC 1.1.1.86
   (S)-2-Aceto-2-hydroxybutanoate + H+ + NADPH <=> (R)-2,3-Dihydroxy-3-methylpentanoate + NADP+  (cytosol)
   Genes: 1182678.3.4799.peg

18. Dihydroxy-acid dehydratase (2,3-dihydroxy-3-methylpentanoate), EC 4.2.1.9
   (R)-2,3-Dihydroxy-3-methylpentanoate => 3-methyl-2-oxopentanoate + H2O  (cytosol)
   Genes: 1182678.3.4796.peg

19. pyruvatethiamin diphosphate acetaldehydetransferase, EC 2.2.1.6
   H+ + Pyruvate + Thiamine diphosphate => CO2 + Hydroxy ethyl Thiamin diphosphate  (cytosol)
   Genes: ((A1UE_RS01470 or WP_001300383.1 or A1UE_RS21125 or A1UE_RS01000) and (A1UE_RS01005 or A1UE_RS01465 or A1UE_RS21130)) or A1UE_RS20960

20. 2-Acetolactate pyruvate-lyase (carboxylating), EC 2.2.1.6
   (S)-2-Acetolactate + Thiamine diphosphate <=> Hydroxy ethyl Thiamin diphosphate + Pyruvate  (cytosol)
   Genes: 1182678.3.449_6.peg or 1182678.3.450_7.peg or 1182678.3.4699_7.peg or 1182678.3.4700_6.peg or 1182678.3.4793_6.peg or 1182678.3.4794_7.peg

21. Lipoamide synthase, EC 1.2.4.1
   S-Acetyldihydrolipoamide + Thiamine diphosphate => Hydroxy ethyl Thiamin diphosphate + lipoamide  (cytosol)
   Genes: A1UE_RS20960

22. 3-isopropylmalate dehydrogenase (EC 1.1.1.85)
   3-Carboxy-2-hydroxy-4-methylpentanoate + NAD+ <=> 3-Carboxy-4-methyl-2-oxopentanoate + H+ + NADH  (cytosol)
   Genes: 1182678.3.444.peg

23. 2-Oxo-4-methyl-3-carboxypentanoate decarboxylation, EC 1.1.1.85
   3-Carboxy-4-methyl-2-oxopentanoate + H+ => 4-methyl-2-oxopentanoate + CO2  (cytosol)

24. 3-isopropylmalate dehydratase, EC 4.2.1.33
   3-Carboxy-2-hydroxy-4-methylpentanoate <=> 2-Isopropylmaleate + H2O  (cytosol)
   Genes: 1182678.3.442_16.peg or 1182678.3.443_15.peg

25. 2-isopropylmalate hydratase, EC 4.2.1.33
   2-Isopropylmaleate + H2O <=> 3-Carboxy-3-hydroxy-4-methylpentanoate  (cytosol)
   Genes: 1182678.3.442_16.peg or 1182678.3.443_15.peg

26. ketol-acid reductoisomerase (2,3-dihydroxy-3-methylbutanoate), EC 1.1.1.86
   (R)-2,3-Dihydroxy-3-methylbutanoate + NADP+ <=> (S)-2-Acetolactate + H+ + NADPH  (cytosol)
   Genes: 1182678.3.4799.peg

27. (S)-2-Acetolactate isomerase, EC 5.4.99.3, 1.1.1.86
   (S)-2-Acetolactate <=> 2-Oxo-3-hydroxyisovalerate  (cytosol)
   Genes: 1182678.3.4799.peg

28. ketol-acid reductoisomerase (2,3-dihydroxy-3-methylbutanoate), EC 1.1.1.86
   (R)-2,3-Dihydroxy-3-methylbutanoate + NADP+ <=> 2-Oxo-3-hydroxyisovalerate + H+ + NADPH  (cytosol)
   Genes: 1182678.3.4799.peg

29. 2-Methylacetyl-CoA thiolase, EC 2.3.1.16
   2-methylacetoacetyl-CoA(4-) + CoA => Acetyl-CoA + Propanoyl-CoA  (cytosol)
   Genes: WP_000438725.1 or A1UE_RS09030 or A1UE_RS08445 or WP_000531952.1 or A1UE_RS00630

30. Methylmalonyl Coenzyme A Decarboxylase, EC 4.1.1.9
   H+ + (S)-methylmalonyl-CoA(5-) => CO2 + Propanoyl-CoA  (cytosol)
   Genes: A1UE_RS05295 or WP_000122080.1

31. (2R,3S)-2-methylmalyl-CoA hydro-lyase (2-methylfumaryl-CoA-forming)
   L-erythro-3-Methylmalyl-CoA <=> H2O + H+ + Mesaconyl-CoA  (cytosol)
   Genes: A1UE_RS00625 or A1UE_RS08450

Subsystem: Valine, leucine, and isoleucine metabolism